One subsystem of Model Exported from COBRA Toolbox (emilpaulitz/PCM), a genome-scale metabolic model of an organism or community that the file does not name: 16 reactions and 8 genes.

- alpha-Ketoglutarate, 2-Oxoglutarate + Glutamine + 2 H+, proton + 2 Reduced ferredoxin + 0.30047 prot_G00470 -> 2 Glutamate + 2 Oxidized ferredoxin in the chloroplast. L-glutamate:ferredoxin oxidoreductase (transaminating) (EC 1.4.7.1), encoded by ATBla_1_2G40390.
- H2O, water + Glutamate + NAD+ + 0.414779 prot_Q9LV03 -> NADH + alpha-Ketoglutarate, 2-Oxoglutarate + H+, proton + Ammonia in the chloroplast. L-glutamate:NAD+ oxidoreductase (deaminating) (EC 1.4.1.14, 1.4.1.2, 1.4.1.3), encoded by At5g53460. Imported from aragem model, gpr from Uniprot
- alpha-Ketoglutarate, 2-Oxoglutarate + Glutamine + 2 H+, proton + 2 Reduced ferredoxin + 0.298901 prot_G01511 -> 2 Glutamate + 2 Oxidized ferredoxin in the chloroplast. L-glutamate:ferredoxin oxidoreductase (transaminating) (EC 1.4.7.1), encoded by ATBla_1_5G13020.
- H2O, water + NADP+ + Glutamate + 0.44804 prot_standard -> NADPH + alpha-Ketoglutarate, 2-Oxoglutarate + H+, proton + Ammonia in the chloroplast. L-glutamate:NADP+ oxidoreductase (deaminating) (EC 1.4.1.13, 1.4.1.3, 1.4.1.4), no gene assigned. Imported from aragem model, gpr from Uniprot
- alpha-Ketoglutarate, 2-Oxoglutarate + Glutamine + 2 H+, proton + 2 Reduced ferredoxin + 0.40953 prot_G01282 -> 2 Glutamate + 2 Oxidized ferredoxin in the chloroplast. L-glutamate:ferredoxin oxidoreductase (transaminating) (EC 1.4.7.1), encoded by ATBla_1_5G52220.
- NADH + alpha-Ketoglutarate, 2-Oxoglutarate + Glutamine + H+, proton + 0.801508 prot_G01282 -> 2 Glutamate + NAD+ in the chloroplast. L-glutamate:NAD+ oxidoreductase (transaminating) (EC 1.4.1.14), encoded by ATBla_1_5G52220.
- NADPH + alpha-Ketoglutarate, 2-Oxoglutarate + Glutamine + H+, proton + 1.33903 prot_G01282 -> NADP+ + 2 Glutamate in the chloroplast. L-glutamate:NADP+ oxidoreductase (transaminating) (EC 1.4.1.13), encoded by ATBla_1_5G52220.
- NADH + alpha-Ketoglutarate, 2-Oxoglutarate + H+, proton + Ammonia + 0.168154 prot_Q9LV03 -> H2O, water + Glutamate + NAD+ in the chloroplast. L-glutamate:NAD+ oxidoreductase (deaminating) (reversible) (EC 1.4.1.14, 1.4.1.2, 1.4.1.3), encoded by At5g53460. Imported from aragem model, gpr from Uniprot
- H2O, water + 2 Adenosine 5-triphosphate + CO2, carbon dioxide + Ammonia + 6.30003 prot_Q42601 -> 2 Adenosine 5-diphosphate + Orthophosphate + 3 H+, proton + Carbamoyl phosphate in the chloroplast. carbon-dioxide:ammonia ligase (ADP-forming,carbamate-phosphorylating) (EC 6.3.4.16), encoded by At1g29900. Imported from aragem model, gpr from Uniprot
- Adenosine 5-diphosphate + H+, proton + Carbamoyl phosphate + 3.20594 prot_G00127 -> Adenosine 5-triphosphate + Carbamate in the chloroplast. ATP:carbamate phosphotransferase (reversible) (EC 6.3.5.5), encoded by ATBla_1_1G36610.
- Adenosine 5-triphosphate + Carbamate + 3.20594 prot_G00127 -> Adenosine 5-diphosphate + H+, proton + Carbamoyl phosphate in the chloroplast. ATP:carbamate phosphotransferase (EC 6.3.5.5), encoded by ATBla_1_1G36610.
- Adenosine 5-diphosphate + H+, proton + Carbamoyl phosphate + 1.25706 prot_G00815 -> Adenosine 5-triphosphate + Carbamate in the chloroplast. ATP:carbamate phosphotransferase (reversible) (EC 6.3.5.5), encoded by ATBla_1_3G36820.
- Adenosine 5-triphosphate + Carbamate + 1.25706 prot_G00815 -> Adenosine 5-diphosphate + H+, proton + Carbamoyl phosphate in the chloroplast. ATP:carbamate phosphotransferase (EC 6.3.5.5), encoded by ATBla_1_3G36820.
- NADPH + alpha-Ketoglutarate, 2-Oxoglutarate + H+, proton + Ammonia + 0.44804 prot_standard -> H2O, water + NADP+ + Glutamate in the chloroplast. L-glutamate:NADP+ oxidoreductase (deaminating) (reversible) (EC 1.4.1.13, 1.4.1.3, 1.4.1.4), no gene assigned. Imported from aragem model, gpr from Uniprot
- H2O, water + CO2, carbon dioxide + 2.70616 prot_G00841 -> H+, proton + Bicarbonate in the chloroplast. carbonate hydro-lyase (carbon-dioxide-forming) (reversible) (EC 4.2.1.1), encoded by ATBla_1_3G10570.
- H+, proton + Bicarbonate + 27.0616 prot_G00841 -> H2O, water + CO2, carbon dioxide in the chloroplast. carbonate hydro-lyase (carbon-dioxide-forming) (EC 4.2.1.1), encoded by ATBla_1_3G10570.

Subsystem: Nitrogen metabolism